blankName (saracardoso/Metabolic_Models): Folate metabolism
Organism: Homo sapiens
62 reactions and 18 genes.

1. MAR03925, EC 1.5.1.34
   dihydrobiopterin + H+ + NADH <=> NAD+ + tetrahydrobiopterin  (cytosol)
   Genes: QDPR
   Evidence: PMID 7317032
   KEGG R01793; MetaNetX MNXR107172, MNXR97436

2. MAR04654, EC 1.5.1.3
   folate + NADH <=> dihydrofolate + NAD+  (cytosol)
   Genes: DHFR2 or DHFR
   Evidence: PMID 15153070, 1631094, 6882460
   KEGG R02235; MetaNetX MNXR97399

3. MAR04332, EC 1.5.1.3
   dihydrofolate + H+ + NADH => NAD+ + THF  (cytosol)
   Genes: DHFR2 or DHFR
   Evidence: PMID 15153070, 1631094, 6882460
   KEGG R00936; MetaNetX MNXR97402 Closed in the default model.

4. MAR03972
   formaldehyde + THF => 5,10-methylene-THF + H2O  (cytosol)
   KEGG R09093 Closed in the default model.

5. MAR04442, EC 1.5.1.5
   5,10-methenyl-THF + NADPH <=> 5,10-methylene-THF + NADP+  (cytosol)
   Genes: MTHFD1
   Evidence: PMID 12937168, 14597174, 15033905, 16171773, 23838, 3053686, 8218174
   KEGG R01220; MetaNetX MNXR101749

6. MAR04446, EC 1.5.1.20
   5,10-methylene-THF + 2 H+ + NADPH => 5-methyl-THF + NADP+  (cytosol)
   Genes: MTHFR
   Evidence: PMID 7920641
   KEGG R01224; MetaNetX MNXR101752 Closed in the default model.

7. MAR04448, EC 1.5.1.20
   5,10-methylene-THF + 2 H+ + NADH => 5-methyl-THF + NAD+  (cytosol)
   Genes: MTHFR
   Evidence: PMID 1119805, 2383427
   KEGG R07168; MetaNetX MNXR101751 Closed in the default model.

8. MAR08144, EC 1.5.1.5
   5,10-methenyl-THF + NADH <=> 5,10-methylene-THF + NAD+  (cytosol)
   Genes: MTHFD1
   KEGG R01218; MetaNetX MNXR101750

9. MAR04338, EC 3.5.4.9, 6.3.4.3
   ATP + formate + THF => 10-formyl-THF + ADP + Pi  (cytosol)
   Genes: MTHFD1
   Evidence: PMID 12024029, 16171773, 3053686
   KEGG R00943; MetaNetX MNXR99672

10. MAR04336, EC 1.5.1.6
   10-formyl-THF + H2O + NADP+ => CO2 + H+ + NADPH + THF  (cytosol)
   Genes: ALDH1L2 or ALDH1L1
   Evidence: PMID 10204077, 12065246, 2733692, 3196754
   KEGG R00941; MetaNetX MNXR99670 Closed in the default model.

11. MAR08108, EC 6.3.2.17
   4 ATP + 4 glutamate + THF => 4 ADP + 4 H+ + pentaglutamyl-folate(THF) + 4 Pi  (cytosol)
   Genes: FPGS
   MetaNetX MNXR99625

12. MAR08109, EC 6.3.2.17
   ATP + glutamate + pentaglutamyl-folate(THF) => ADP + H+ + hexaglutamyl-folate(THF) + Pi  (cytosol)
   Genes: FPGS
   MetaNetX MNXR99626

13. MAR08110, EC 6.3.2.17
   ATP + glutamate + hexaglutamyl-folate(THF) => ADP + H+ + heptaglutamyl-folate(THF) + Pi  (cytosol)
   Genes: FPGS
   MetaNetX MNXR99627

14. MAR04503, EC 3.5.4.9
   10-formyl-THF + H+ <=> 5,10-methenyl-THF + H2O  (cytosol)
   Genes: MTHFD1
   Evidence: PMID 12937168, 16171773, 3053686
   KEGG R01655; MetaNetX MNXR101748

15. MAR03929, EC 4.3.1.4
   5,10-methenyl-THF + NH3 => 5-formiminotetrahydrofolate + H+  (cytosol)
   Genes: FTCD
   Evidence: PMID 10673422, 10773664, 14697341, 15272307, 7050870
   KEGG R02302; MetaNetX MNXR99667 Closed in the default model.

16. MAR07908, EC 6.3.2.17
   10-formyl-THF + 4 ATP + 4 glutamate => 10-formyl-THF-glu(5) + 4 ADP + 4 H+ + 4 Pi  (cytosol)
   Genes: FPGS
   KEGG R01654; MetaNetX MNXR99631

17. MAR07910, EC 6.3.2.17
   10-formyl-THF-glu(5) + ATP + glutamate => 10-formyl-THF-glu(6) + ADP + H+ + Pi  (cytosol)
   Genes: FPGS
   MetaNetX MNXR99632

18. MAR07912, EC 6.3.2.17
   10-formyl-THF-glu(6) + ATP + glutamate => 10-formyl-THF-glu(7) + ADP + H+ + Pi  (cytosol)
   Genes: FPGS
   MetaNetX MNXR99624

19. MAR04333, EC 1.5.1.3
   dihydrofolate + H+ + NADPH => NADP+ + THF  (cytosol)
   Genes: DHFR2 or DHFR
   Evidence: PMID 15153070, 16171773, 1631094, 6882460, 962851
   KEGG R00939; MetaNetX MNXR97401 Closed in the default model.

20. MAR08105, EC 6.3.2.17
   4 ATP + dihydrofolate + 4 glutamate => 4 ADP + 4 H+ + pentaglutamyl-folate(DHF) + 4 Pi  (cytosol)
   Genes: FPGS
   MetaNetX MNXR99628

21. MAR08106, EC 6.3.2.17
   ATP + glutamate + pentaglutamyl-folate(DHF) => ADP + H+ + hexaglutamyl-folate(DHF) + Pi  (cytosol)
   Genes: FPGS
   MetaNetX MNXR99629

22. MAR08107, EC 6.3.2.17
   ATP + glutamate + hexaglutamyl-folate(DHF) => ADP + H+ + heptaglutamyl-folate(DHF) + Pi  (cytosol)
   Genes: FPGS
   MetaNetX MNXR99630

23. MAR04655, EC 1.5.1.3
   folate + NADPH => dihydrofolate + NADP+  (cytosol)
   Genes: DHFR2 or DHFR
   Evidence: PMID 15153070, 16171773, 1631094, 4396284, 6882460, 962851
   KEGG R02236; MetaNetX MNXR97400 Closed in the default model.

24. MAR04656, EC 1.5.1.3
   folate + NADPH => dihydrofolate + NADP+  (mitochondria)
   Genes: DHFR2 or DHFR
   Evidence: PMID 15153070, 16171773, 1631094, 4396284, 6882460, 962851
   KEGG R02236; MetaNetX MNXR97400 Closed in the default model.

25. MAR04335, EC 1.5.1.3
   dihydrofolate + H+ + NADPH => NADP+ + THF  (mitochondria)
   Genes: DHFR2 or DHFR
   Evidence: PMID 15153070, 16171773, 1631094, 6882460, 962851
   KEGG R00939; MetaNetX MNXR97401 Closed in the default model.

26. MAR03923, EC 1.8.1.4, 2.1.2.10
   glycine + NAD+ + THF => 5,10-methylene-THF + CO2 + H+ + NADH + NH3  (mitochondria)
   Genes: DLD and GCSH and AMT and GLDC
   Evidence: PMID 7916605
   KEGG R01221; MetaNetX MNXR100330

27. MAR04440, EC 1.5.1.15
   5,10-methenyl-THF + NADH <=> 5,10-methylene-THF + NAD+  (mitochondria)
   Genes: MTHFD2 or MTHFD2L
   Evidence: PMID 12024029, 1392622, 16171773, 3258307, 8218174
   KEGG R01218; MetaNetX MNXR101750

28. MAR04340, EC 3.5.4.9, 6.3.4.3
   ATP + formate + THF => 10-formyl-THF + ADP + Pi  (mitochondria)
   Genes: MTHFD2 or MTHFD1L or MTHFD2L
   Evidence: PMID 12024029, 16171773, 3053686
   KEGG R00943; MetaNetX MNXR99672 Closed in the default model.

29. MAR04505, EC 3.5.4.9
   10-formyl-THF + H+ <=> 5,10-methenyl-THF + H2O  (mitochondria)
   Genes: MTHFD2 or MTHFD1L or MTHFD2L
   Evidence: PMID 12937168, 16171773, 3053686
   KEGG R01655; MetaNetX MNXR101748

30. MAR04444, EC 1.5.1.5
   5,10-methenyl-THF + NADPH => 5,10-methylene-THF + NADP+  (mitochondria)
   Genes: MTHFD2 or MTHFD1 or MTHFD1L
   Evidence: PMID 12937168, 14597174, 15033905, 16171773, 23838, 3053686, 8218174
   KEGG R01220; MetaNetX MNXR101749 Closed in the default model.

31. MAR04665, EC 2.1.2.10
   5,10-methenyl-THF + H2O => 5-formyl-THF + H+  (mitochondria)
   Genes: DLD and GCSH and AMT and GLDC
   Evidence: PMID 7916605
   KEGG R02300; MetaNetX MNXR99614

32. MAR04666, EC 6.3.3.2
   5-formyl-THF + ATP => 5,10-methenyl-THF + ADP + Pi  (mitochondria)
   Genes: MTHFS
   Evidence: PMID 12207015, 12764149, 8522195
   KEGG R02301; MetaNetX MNXR99668

33. MAR07909, EC 6.3.2.17
   10-formyl-THF + 4 ATP + 4 glutamate => 10-formyl-THF-glu(5) + 4 ADP + 4 H+ + 4 Pi  (mitochondria)
   Genes: FPGS
   KEGG R01654; MetaNetX MNXR99631

34. MAR07911, EC 6.3.2.17
   10-formyl-THF-glu(5) + ATP + glutamate => 10-formyl-THF-glu(6) + ADP + H+ + Pi  (mitochondria)
   Genes: FPGS
   MetaNetX MNXR99632

35. MAR07913, EC 6.3.2.17
   10-formyl-THF-glu(6) + ATP + glutamate => 10-formyl-THF-glu(7) + ADP + H+ + Pi  (mitochondria)
   Genes: FPGS
   MetaNetX MNXR99646

36. MAR08115, EC 6.3.2.17
   4 ATP + 4 glutamate + THF => 4 ADP + 4 H+ + pentaglutamyl-folate(THF) + 4 Pi  (mitochondria)
   Genes: FPGS
   MetaNetX MNXR99646

37. MAR08116, EC 6.3.2.17
   ATP + glutamate + pentaglutamyl-folate(THF) => ADP + H+ + hexaglutamyl-folate(THF) + Pi  (mitochondria)
   Genes: FPGS
   MetaNetX MNXR99626

38. MAR08117, EC 6.3.2.17
   ATP + glutamate + hexaglutamyl-folate(THF) => ADP + H+ + heptaglutamyl-folate(THF) + Pi  (mitochondria)
   Genes: FPGS
   MetaNetX MNXR99627

39. MAR08112, EC 6.3.2.17
   4 ATP + dihydrofolate + 4 glutamate => 4 ADP + 4 H+ + pentaglutamyl-folate(DHF) + 4 Pi  (mitochondria)
   Genes: FPGS
   MetaNetX MNXR99628

40. MAR08113, EC 6.3.2.17
   ATP + glutamate + pentaglutamyl-folate(DHF) => ADP + H+ + hexaglutamyl-folate(DHF) + Pi  (mitochondria)
   Genes: FPGS
   MetaNetX MNXR99629

41. MAR08114, EC 6.3.2.17
   ATP + glutamate + hexaglutamyl-folate(DHF) => ADP + H+ + heptaglutamyl-folate(DHF) + Pi  (mitochondria)
   Genes: FPGS
   MetaNetX MNXR99630

42. MAR09726, EC 2.1.2.5
   5-formyl-THF + glutamate => H+ + THF + N-formyl-L-glutamate  (cytosol)
   Genes: FTCD
   KEGG R03189; MetaNetX MNXR100282 Closed in the default model.

43. MAR07922, EC 3.4.19.9
   10-formyl-THF-glu(7) + H2O => 10-formyl-THF-glu(6) + glutamate  (extracellular)
   Genes: GGH Closed in the default model.

44. MAR07921, EC 3.4.19.9
   10-formyl-THF-glu(6) + H2O => 10-formyl-THF-glu(5) + glutamate  (extracellular)
   Genes: GGH Closed in the default model.

45. MAR07920, EC 3.4.19.9
   10-formyl-THF-glu(5) + 4 H2O => 10-formyl-THF + 4 glutamate  (extracellular)
   Genes: GGH Closed in the default model.

46. MAR07925, EC 3.4.19.9
   10-formyl-THF-glu(7) + H2O => 10-formyl-THF-glu(6) + glutamate  (lysosome)
   Genes: GGH

47. MAR07919, EC 3.4.19.9
   10-formyl-THF-glu(6) + H2O => 10-formyl-THF-glu(5) + glutamate  (lysosome)
   Genes: GGH

48. MAR07916, EC 3.4.19.9
   10-formyl-THF-glu(5) + 4 H2O => 10-formyl-THF + 4 glutamate  (lysosome)
   Genes: GGH

49. MAR08139, EC 3.4.19.9
   H2O + heptaglutamyl-folate(DHF) => glutamate + hexaglutamyl-folate(DHF)  (extracellular)
   Genes: GGH

50. MAR08135, EC 3.4.19.9
   H2O + hexaglutamyl-folate(DHF) => glutamate + pentaglutamyl-folate(DHF)  (extracellular)
   Genes: GGH Closed in the default model.

51. MAR08129, EC 3.4.19.9
   4 H2O + pentaglutamyl-folate(DHF) => dihydrofolate + 4 glutamate  (extracellular)
   Genes: GGH

52. MAR08140, EC 3.4.19.9
   H2O + heptaglutamyl-folate(DHF) => glutamate + hexaglutamyl-folate(DHF)  (lysosome)
   Genes: GGH

53. MAR08136, EC 3.4.19.9
   H2O + hexaglutamyl-folate(DHF) => glutamate + pentaglutamyl-folate(DHF)  (lysosome)
   Genes: GGH

54. MAR08130, EC 3.4.19.9
   4 H2O + pentaglutamyl-folate(DHF) => dihydrofolate + 4 glutamate  (lysosome)
   Genes: GGH

55. MAR08141, EC 3.4.19.9
   H2O + heptaglutamyl-folate(THF) => glutamate + hexaglutamyl-folate(THF)  (extracellular)
   Genes: GGH Closed in the default model.

56. MAR08137, EC 3.4.19.9
   H2O + hexaglutamyl-folate(THF) => glutamate + pentaglutamyl-folate(THF)  (extracellular)
   Genes: GGH Closed in the default model.

57. MAR08132, EC 3.4.19.9
   4 H2O + pentaglutamyl-folate(THF) => 4 glutamate + THF  (extracellular)
   Genes: GGH
   KEGG R04242 Closed in the default model.

58. MAR08142, EC 3.4.19.9
   H2O + heptaglutamyl-folate(THF) => glutamate + hexaglutamyl-folate(THF)  (lysosome)
   Genes: GGH

59. MAR08138, EC 3.4.19.9
   H2O + hexaglutamyl-folate(THF) => glutamate + pentaglutamyl-folate(THF)  (lysosome)
   Genes: GGH

60. MAR08133, EC 3.4.19.9
   4 H2O + pentaglutamyl-folate(THF) => 4 glutamate + THF  (lysosome)
   Genes: GGH
   KEGG R04242

61. MAR08143, EC 6.3.3.2
   5-formyl-THF + ATP => 5,10-methenyl-THF + ADP + Pi  (cytosol)
   Genes: MTHFS
   KEGG R02301; MetaNetX MNXR99672

62. MAR08758, EC 1.5.1.6
   formate + NAD+ => CO2 + NADH  (cytosol)
   Genes: ALDH1L2 or ALDH1L1
   Rhea 15986, 15985; KEGG R00519; MetaNetX MNXR99501 Closed in the default model.